Biotin metabolism in Leptospira interrogans serovar Hardjo-prajitno
Subsystem of 38347.3 (emmamglass/PATHGENN), a genome-scale metabolic model of Leptospira interrogans serovar Hardjo-prajitno. It holds 6 reactions and 6 genes.
The model file names no subsystems; reactions are grouped by the subsystem or pathway that their identifiers have in BiGG, VMH, KEGG or MetaCyc, so a group may be only a fragment of its pathway.
Identifiers like lis:LIL_11905 are KEGG genes, often of other species, which seem to stand in for this genome's matching genes.

1. 6-Carboxyhexanoyl-Coa:L-Alanine C-Carboxyhexanoyltransferase (Decarboxylating), EC 2.3.1.47
   Pimeloyl-CoA + L-Alanine + H+ ⇌ 8-Amino-7-oxononanoate + CoA + CO2  (cytosol)
   Genes: lis:LIL_11905

2. 7,8-diaminonanoate transaminase, EC 2.6.1.62
   S-Adenosyl-L-methionine + 8-Amino-7-oxononanoate ⇌ 7-8-Diaminononanoate + S-Adenosyl-4-methylthio-2-oxobutanoate  (cytosol)
   Genes: lic:LIC_11778

3. 7,8-Diaminononanoate:carbon-dioxide cyclo-ligase, EC 6.3.3.3
   ATP + CO2 + 7-8-Diaminononanoate → Dethiobiotin + ADP + Phosphate + 3 H+  (cytosol)
   Genes: lil:LA_2141

4. Pimelyl-[Acyl-Carrier Protein] Methyl Ester Hydrolase, EC 3.1.1.85
   O-[S-(6-methoxycarbonylhexanoyl)pantetheine-4'-phosphoryl]-L-serine(1-) residue + H2O ⇌ 7-Hydroxy-7-oxoheptanoyl-[acyl-carrier protein] + Methanol  (cytosol)
   Genes: nst:Nstercoris_00483 or baj:BCTU_367

5. Biotin:CoA ligase (AMP-forming), EC 6.2.1.11, 6.3.4.10, 6.3.4.11
   BIOT + ATP → Biotinyl-5-AMP + PPi  (cytosol)
   Genes: lil:LA_0832

6. Biotinyl-5'-AMP:apo-[carboxylase] ligase (AMP-forming), EC 6.3.4.10, 6.3.4.11, 6.3.4.15
   Apo-[carboxylase] + Biotinyl-5-AMP ⇌ Holo-[carboxylase] + AMP + 2 H+  (cytosol)
   Genes: lil:LA_0832